Pantothenate and CoA biosynthesis in Spiroplasma sabaudiense Ar-1343
Subsystem of KBase model GCF_000565215.1, a genome-scale metabolic model of Spiroplasma sabaudiense Ar-1343. It holds 13 reactions and 3 genes.
The model file names no subsystems; reactions are grouped by the subsystem or pathway that their identifiers have in BiGG, VMH, KEGG or MetaCyc, so a group may be only a fragment of its pathway.

reaction | equation | compartment | EC | gene rule | PMID
CoA:apo-[acyl-carrier-protein] pantetheinephosphotransferase | CoA + apo-ACP <-> Adenosine 3-5-bisphosphate + ACP | cytosol | 2.7.8.-, 2.7.8.7 | SSABA_RS03080 | -
acyl carrier protein synthase, mitochondrial | Adenosine 3-5-bisphosphate + 2 H+ + Phosphopantetheine -> H2O + CoA | cytosol | - | - | -
2,3-Dihydroxy-3-methylbutanoate:NADP+ oxidoreductase (isomerizing) | NADPH + H+ + ALCTT -> NADP + 2,3-Dihydroxy-isovalerate | cytosol | 1.1.1.86 | - | -
2,3-Dihydroxy-3-methylbutanoate hydro-lyase | 2,3-Dihydroxy-isovalerate -> H2O + 3-Methyl-2-oxobutanoate | cytosol | 4.2.1.9 | - | -
5,10-Methylenetetrahydrofolate:3-methyl-2-oxobutanoate hydroxymethyltransferase | H2O + 3-Methyl-2-oxobutanoate + 5-10-Methylenetetrahydrofolate -> Tetrahydrofolate + 2-Dehydropantoate | cytosol | 2.1.2.11 | - | -
(R)-Pantoate:NADP+ 2-oxidoreductase | NADPH + H+ + 2-Dehydropantoate -> NADP + Pantoate | cytosol | 1.1.1.169 | - | -
Pantothenate amidohydrolase | beta-Alanine + Pantoate -> H2O + PAN | cytosol | 3.5.1.22 | - | -
ATP:pantothenate 4'-phosphotransferase | ATP + PAN -> ADP + H+ + 4-phosphopantothenate | cytosol | 2.7.1.33 | - | -
(R)-4'-Phosphopantothenate:L-cysteine ligase | CTP + L-Cysteine + 4-phosphopantothenate -> PPi + CMP + 2 H+ + (R)-4'-Phosphopantothenoyl-L-cysteine | cytosol | 6.3.2.5 | SSABA_RS02705 | -
N-[(R)-4'-Phosphopantothenoyl]-L-cysteine carboxy-lyase | H+ + (R)-4'-Phosphopantothenoyl-L-cysteine -> CO2 + Phosphopantetheine | cytosol | 4.1.1.36 | SSABA_RS02705 | -
ATP:pantetheine-4'-phosphate adenylyltransferase | ATP + Phosphopantetheine <-> PPi + Dephospho-CoA | cytosol | 2.7.7.3 | SSABA_RS03735 | -
ATP:dephospho-CoA 3'-phosphotransferase | ATP + Dephospho-CoA -> ADP + CoA + H+ | cytosol | 2.7.1.24 | - | -
(R)-4'-Phosphopantothenate:L-cysteine ligase | ATP + L-Cysteine + 4-phosphopantothenate -> PPi + AMP + 2 H+ + (R)-4'-Phosphopantothenoyl-L-cysteine | cytosol | 6.3.2.5, 6.3.2.51 | SSABA_RS02705 | -